Pathway: Metabolic pathways - Pectobacterium parmentieri WPP163 (part 5 of 9)
KEGG pathway pwa01100
Organism: Pectobacterium parmentieri WPP163 (Prokaryotes > Bacteria > Enterobacteria > Pectobacterium)
Derived from the reference map by orthology, which does not show that the pathway is active here.

C10-C20 isoprenoid biosynthesis, bacteria (module M00364, complete in this genome):
Step 3: trans,trans-Farnesyl diphosphate + Isopentenyl diphosphate <=> Geranylgeranyl diphosphate. Reaction R02061. No gene is listed for this step.

Glutathione biosynthesis, glutamate => glutathione (module M00118, complete in this genome):
Step 1: L-Glutamate <=> gamma-L-Glutamyl-L-cysteine. ATP + L-Glutamate + L-Cysteine <=> ADP + Orthophosphate + gamma-L-Glutamyl-L-cysteine (R00894, EC 6.3.2.2). Catalysed by glutamate---cysteine ligase: Pecwa_1120.
Step 2: gamma-L-Glutamyl-L-cysteine <=> Glutathione. ATP + gamma-L-Glutamyl-L-cysteine + Glycine <=> ADP + Orthophosphate + Glutathione (R00497, EC 6.3.2.3). Catalysed by glutathione synthase: Pecwa_3909.

Phosphate acetyltransferase-acetate kinase pathway, acetyl-CoA => acetate (module M00579, complete in this genome):
Step 1: Acetyl-CoA <=> Acetyl phosphate. Acetyl-CoA + Orthophosphate <=> CoA + Acetyl phosphate (R00230, EC 2.3.1.8). Catalysed by phosphate acetyltransferase: Pecwa_1483.
Step 2: Acetyl phosphate <=> Acetate. ATP + Acetate <=> ADP + Acetyl phosphate (R00315, EC 2.7.2.1). Catalysed by acetate kinase: Pecwa_1484.

Glycogen degradation, glycogen => glucose-6P (module M00855, complete in this genome):
Step 1: Starch <=> D-Glucose 1-phosphate. Starch + Orthophosphate <=> Amylose + D-Glucose 1-phosphate (R02111, EC 2.4.1.1). Catalysed by glycogen phosphorylase: Pecwa_4121, Pecwa_4132; 4-alpha-glucanotransferase: Pecwa_4120; glycogen debranching enzyme: Pecwa_4135.
Step 2: D-Glucose 1-phosphate <=> D-Glucose 6-phosphate (R08639, EC 5.4.2.2). Catalysed by phosphoglucomutase: Pecwa_3119.

Lipoic acid biosynthesis, plants and bacteria, octanoyl-ACP => dihydrolipoyl-E2/H (module M00881, complete in this genome):
Step 1: Octanoyl-[acp] <=> [Lipoyl-carrier protein E2]-N6-octanoyl-L-lysine. Reaction R12427. No gene is listed for this step.
Step 2: [Lipoyl-carrier protein E2]-N6-octanoyl-L-lysine <=> Enzyme N6-(dihydrolipoyl)lysine. [Lipoyl-carrier protein E2]-N6-octanoyl-L-lysine + [Fe-S] cluster scaffold protein carrying a [4Fe-4S]2+ cluster + 2 S-Adenosyl-L-methionine + 2 Reduced [2Fe-2S] ferredoxin + 8 H+ <=> Enzyme N6-(dihydrolipoyl)lysine + [Fe-S] cluster scaffold protein + 2 Hydrogen sulfide + 4 Fe2+ + 2 L-Methionine + 2 5'-Deoxyadenosine + 2 Oxidized [2Fe-2S] ferredoxin (R12423, EC 2.8.1.8). Catalysed by lipoyl synthase: Pecwa_3156.
Step 3: From the substrate of step 1: Octanoyl-[acp] <=> [Glycine cleavage system H]-N6-octanoyl-L-lysine. Reaction R12428. No gene is listed for this step.
Step 4: [Glycine cleavage system H]-N6-octanoyl-L-lysine <=> Dihydrolipoylprotein. [Glycine cleavage system H]-N6-octanoyl-L-lysine + [Fe-S] cluster scaffold protein carrying a [4Fe-4S]2+ cluster + 2 S-Adenosyl-L-methionine + 2 Reduced [2Fe-2S] ferredoxin + 8 H+ <=> Dihydrolipoylprotein + [Fe-S] cluster scaffold protein + 2 Hydrogen sulfide + 4 Fe2+ + 2 L-Methionine + 2 5'-Deoxyadenosine + 2 Oxidized [2Fe-2S] ferredoxin (R12424, EC 2.8.1.8). Catalysed by lipoyl synthase: Pecwa_3156.

Proline degradation, proline => glutamate (module M00970, complete in this genome):
Step 1: L-Proline <=> (S)-1-Pyrroline-5-carboxylate. L-Proline + Quinone <=> (S)-1-Pyrroline-5-carboxylate + Hydroquinone (R01253, EC 1.5.5.2). Catalysed by RHH-type transcriptional regulator, proline utilization regulon repressor / proline dehydrogenase / delta 1-pyrroline-5-carboxylate dehydrogenase: Pecwa_4209.
Step 2: (S)-1-Pyrroline-5-carboxylate <=> L-Glutamate 5-semialdehyde. L-Glutamate 5-semialdehyde <=> (S)-1-Pyrroline-5-carboxylate + H2O (R03314). Non-enzymatic.
Step 3: L-Glutamate 5-semialdehyde <=> L-Glutamate. L-Glutamate 5-semialdehyde + NADP+ + H2O <=> L-Glutamate + NADPH + H+ (R13148, EC 1.2.1.88). Catalysed by RHH-type transcriptional regulator, proline utilization regulon repressor / proline dehydrogenase / delta 1-pyrroline-5-carboxylate dehydrogenase: Pecwa_4209.

UDP-ManNAcA biosynthesis, UDP-GlcNAc => UDP-ManNAcA (module M01014, complete in this genome):
Step 1: UDP-N-acetyl-alpha-D-glucosamine <=> UDP-N-acetyl-D-mannosamine (R00420, EC 5.1.3.14). Catalysed by UDP-N-acetylglucosamine 2-epimerase (non-hydrolysing): Pecwa_4200.
Step 2: UDP-N-acetyl-D-mannosamine <=> UDP-N-acetyl-D-mannosaminouronate. UDP-N-acetyl-D-mannosamine + 2 NAD+ + H2O <=> UDP-N-acetyl-D-mannosaminouronate + 2 NADH + 2 H+ (R03317, EC 1.1.1.336). Catalysed by UDP-N-acetyl-D-mannosaminuronic acid dehydrogenase: Pecwa_4199.

Reductive citrate cycle (Arnon-Buchanan cycle) (module M00173, partly present):
Step 1: Acetyl-CoA <=> Pyruvate. Reaction R01196 (Pecwa_0933), as in the alternative to steps 1-3 of module M00307. Alternatively: Reaction R10866 (Pecwa_0933), as in the alternative to steps 1-3 of module M00307.
Step 2: Pyruvate <=> Phosphoenolpyruvate. ATP + Pyruvate + H2O <=> AMP + Phosphoenolpyruvate + Orthophosphate (R00199, EC 2.7.9.2). Catalysed by pyruvate, water dikinase: Pecwa_2758.
Step 3: Phosphoenolpyruvate <=> Oxaloacetate. Orthophosphate + Oxaloacetate <=> H2O + Phosphoenolpyruvate + CO2 (R00345, EC 4.1.1.31). Catalysed by phosphoenolpyruvate carboxylase: Pecwa_4350.
Step 4: Oxaloacetate <=> (S)-Malate. Reaction R00342 (Pecwa_0788), as in step 10 of module M00009.
Step 5: (S)-Malate <=> Fumarate. Reaction R01082 (Pecwa_1023, Pecwa_2341), as in step 9 of module M00009.
Step 6: Fumarate <=> Succinate. Reaction R02164 (Pecwa_3102, Pecwa_3101, Pecwa_3104, Pecwa_3103, Pecwa_3936, Pecwa_3937, subunit), as in step 8 of module M00009. Alternatively: Succinate + NAD+ <=> Fumarate + NADH + H+ (R00402, EC 1.3.1.6). Catalysed by fumarate reductase (NADH): Pecwa_2625.
Step 7: Succinate <=> Succinyl-CoA. Reaction R00405 (Pecwa_3097, Pecwa_3098), as in step 7 of module M00009.
Step 8: Succinyl-CoA <=> 2-Oxoglutarate. Reaction R01197. No gene is listed for this step.
Step 9: 2-Oxoglutarate <=> Isocitrate. Reaction R00267 (Pecwa_2157), as in step 3 of module M00009.
Step 10: Isocitrate <=> cis-Aconitate. Reaction R01900 (Pecwa_3738, Pecwa_2656), as in step 2 of module M00009.
Step 11: cis-Aconitate <=> Citrate. Reaction R01325 (Pecwa_3738, Pecwa_2656), as in step 2 of module M00009.
Step 12: Citrate <=> (3S)-Citryl-CoA. Reaction R01322. No gene is listed for this step.
Step 13: (3S)-Citryl-CoA <=> Oxaloacetate + Acetyl-CoA. Reaction R00354. No gene is listed for this step.

Reductive pentose phosphate cycle (Calvin cycle) (module M00165, partly present):
Step 1: CO2 + D-Ribulose 1,5-bisphosphate <=> 3-Phospho-D-glycerate. Reaction R00024. No gene is listed for this step.
Step 2: 3-Phospho-D-glycerate <=> 3-Phospho-D-glyceroyl phosphate. Reaction R01512 (Pecwa_3898), as in step 7 of module M00001.
Step 3: 3-Phospho-D-glyceroyl phosphate <=> D-Glyceraldehyde 3-phosphate. Reaction R01061 (Pecwa_2261), as in step 6 of module M00001.
Step 4: D-Glyceraldehyde 3-phosphate <=> Glycerone phosphate. Reaction R01015 (Pecwa_0169), as in step 5 of module M00001.
Step 5: D-Glyceraldehyde 3-phosphate + Glycerone phosphate <=> D-Fructose 1,6-bisphosphate. Reaction R01068 (Pecwa_0331, Pecwa_0332, Pecwa_3897), as in step 4 of module M00001.
Step 6: D-Fructose 1,6-bisphosphate <=> D-Fructose 6-phosphate. Reaction R00762 (Pecwa_0173, Pecwa_3912), as in step 8 of module M00003.
Step 7: D-Fructose 6-phosphate + D-Glyceraldehyde 3-phosphate <=> D-Erythrose 4-phosphate + D-Xylulose 5-phosphate. Reaction R01067 (Pecwa_0777, Pecwa_0981, Pecwa_2646, Pecwa_2647, Pecwa_3900), as in step 8 of module M00004.
Step 8: D-Erythrose 4-phosphate + Glycerone phosphate <=> Sedoheptulose 1,7-bisphosphate. Sedoheptulose 1,7-bisphosphate <=> Glycerone phosphate + D-Erythrose 4-phosphate (R01829, EC 4.1.2.13). Catalysed by fructose-bisphosphate aldolase, class II: Pecwa_0331, Pecwa_0332, Pecwa_3897.
Step 9: From the product of step 7: D-Erythrose 4-phosphate + D-Fructose 6-phosphate <=> Sedoheptulose 7-phosphate + D-Glyceraldehyde 3-phosphate. Reaction R08575 (Pecwa_0982, Pecwa_3859), as in step 7 of module M00004.
Step 10: From the product of step 8: Sedoheptulose 1,7-bisphosphate <=> Sedoheptulose 7-phosphate. Reaction R01845. No gene is listed for this step.
Step 11: Sedoheptulose 7-phosphate + D-Glyceraldehyde 3-phosphate <=> D-Ribose 5-phosphate + D-Xylulose 5-phosphate. Reaction R01641 (Pecwa_0777, Pecwa_0981, Pecwa_2646, Pecwa_2647, Pecwa_3900), as in step 6 of module M00004.
Step 12: D-Ribose 5-phosphate <=> D-Ribulose 5-phosphate. Reaction R01056 (Pecwa_3877, Pecwa_0983), as in step 5 of module M00004.
Step 13: From the product of step 11: D-Xylulose 5-phosphate <=> D-Ribulose 5-phosphate. Reaction R01529 (Pecwa_4056), as in step 4 of module M00004.
Step 14: D-Ribulose 5-phosphate <=> D-Ribulose 1,5-bisphosphate. ATP + D-Ribulose 5-phosphate <=> ADP + D-Ribulose 1,5-bisphosphate (R01523, EC 2.7.1.19). Catalysed by phosphoribulokinase: Pecwa_4030.

Methionine salvage pathway (module M00034, partly present):
Step 1: L-Methionine <=> S-Adenosyl-L-methionine. Orthophosphate + Diphosphate + S-Adenosyl-L-methionine <=> ATP + L-Methionine + H2O (R00177, EC 2.5.1.6). Catalysed by S-adenosylmethionine synthetase: Pecwa_3905, Pecwa_4088.
Step 2: S-Adenosyl-L-methionine <=> S-Adenosylmethioninamine. Reaction R00178. No gene is listed for this step.
Step 3: S-Adenosylmethioninamine <=> 5'-Methylthioadenosine. Reaction R01920. No gene is listed for this step.
Step 4: 5'-Methylthioadenosine <=> 5-Methylthio-D-ribose. 5'-Methylthioadenosine + H2O <=> Adenine + 5-Methylthio-D-ribose (R01401, EC 3.2.2.9). Catalysed by adenosylhomocysteine nucleosidase: Pecwa_1179.
Step 5: 5-Methylthio-D-ribose <=> S-Methyl-5-thio-D-ribose 1-phosphate. ATP + 5-Methylthio-D-ribose <=> ADP + S-Methyl-5-thio-D-ribose 1-phosphate (R04143, EC 2.7.1.100). Catalysed by 5-methylthioribose kinase: Pecwa_3446.
* Alternative to steps 4-5: 5'-Methylthioadenosine <=> S-Methyl-5-thio-D-ribose 1-phosphate. 5'-Methylthioadenosine + Orthophosphate <=> Adenine + S-Methyl-5-thio-D-ribose 1-phosphate (R01402, EC 2.4.2.28). Catalysed by purine-nucleoside/S-methyl-5'-thioadenosine phosphorylase / adenosine deaminase: Pecwa_1137.
Step 6: S-Methyl-5-thio-D-ribose 1-phosphate <=> S-Methyl-5-thio-D-ribulose 1-phosphate (R04420, EC 5.3.1.23). Catalysed by methylthioribose-1-phosphate isomerase: Pecwa_3447.
Step 7: S-Methyl-5-thio-D-ribulose 1-phosphate <=> 2,3-Diketo-5-methylthiopentyl-1-phosphate. S-Methyl-5-thio-D-ribulose 1-phosphate <=> 2,3-Diketo-5-methylthiopentyl-1-phosphate + H2O (R07392, EC 4.2.1.109). Catalysed by methylthioribulose-1-phosphate dehydratase: Pecwa_3457.
Step 8: 2,3-Diketo-5-methylthiopentyl-1-phosphate <=> 2-Hydroxy-3-keto-5-methylthiopentenyl-1-phosphate. Reaction R07393. No gene is listed for this step.
Step 9: 2-Hydroxy-3-keto-5-methylthiopentenyl-1-phosphate <=> 1,2-Dihydroxy-5-(methylthio)pent-1-en-3-one. Reaction R07394. No gene is listed for this step.
* Alternative to steps 8-9: 2,3-Diketo-5-methylthiopentyl-1-phosphate <=> 1,2-Dihydroxy-5-(methylthio)pent-1-en-3-one. 2,3-Diketo-5-methylthiopentyl-1-phosphate + H2O <=> 1,2-Dihydroxy-5-(methylthio)pent-1-en-3-one + Orthophosphate (R07395, EC 3.1.3.77). Catalysed by enolase-phosphatase E1: Pecwa_3456.
Step 10: 1,2-Dihydroxy-5-(methylthio)pent-1-en-3-one <=> 4-Methylthio-2-oxobutanoic acid. 1,2-Dihydroxy-5-(methylthio)pent-1-en-3-one + Oxygen <=> 4-Methylthio-2-oxobutanoic acid + Formate (R07364, EC 1.13.11.54). Catalysed by 1,2-dihydroxy-3-keto-5-methylthiopentene dioxygenase: Pecwa_1549, Pecwa_3455.
Step 11: 4-Methylthio-2-oxobutanoic acid <=> L-Methionine. 4-Methylthio-2-oxobutanoic acid + L-Glutamate <=> L-Methionine + 2-Oxoglutarate (R07396, EC 2.6.1.57). Catalysed by aromatic-amino-acid transaminase: Pecwa_3642.

Formaldehyde assimilation, serine pathway (module M00346, partly present):
Step 1: Glycine <=> L-Serine. 5,10-Methylenetetrahydrofolate + Glycine + H2O <=> Tetrahydrofolate + L-Serine (R00945, EC 2.1.2.1). Catalysed by glycine hydroxymethyltransferase: Pecwa_1231, Pecwa_4018.
Step 2: L-Serine <=> Hydroxypyruvate. Reaction R00588. No gene is listed for this step.
Step 3: Hydroxypyruvate <=> D-Glycerate. D-Glycerate + NAD+ <=> Hydroxypyruvate + NADH + H+ (R01388, EC 1.1.1.29, 1.1.1.81). Catalysed by glycerate dehydrogenase: Pecwa_1931; glyoxylate/hydroxypyruvate/2-ketogluconate reductase: Pecwa_4455.
Step 4: D-Glycerate <=> 2-Phospho-D-glycerate. D-Glycerate + ATP <=> 2-Phospho-D-glycerate + ADP (R08572, EC 2.7.1.165). Catalysed by glycerate 2-kinase: Pecwa_3551, Pecwa_3623.
Step 5: 2-Phospho-D-glycerate <=> Phosphoenolpyruvate. Reaction R00658 (Pecwa_3545), as in step 9 of module M00001.
Step 6: Phosphoenolpyruvate <=> Oxaloacetate. Reaction R00345 (Pecwa_4350), as in step 3 of module M00173.
Step 7: Oxaloacetate <=> (S)-Malate. Reaction R00342 (Pecwa_0788), as in step 10 of module M00009.
Step 8: (S)-Malate <=> L-Malyl-CoA. Reaction R01256. No gene is listed for this step.
Step 9: L-Malyl-CoA <=> Glyoxylate. Reaction R00473. No gene is listed for this step.
Step 10: Glyoxylate <=> Glycine. Reaction R00588. No gene is listed for this step.

Methylcitrate cycle (module M00982, partly present):
Step 1: Oxaloacetate + Propanoyl-CoA <=> 2-Methylcitrate. Reaction R00931. No gene is listed for this step.
Step 2: 2-Methylcitrate <=> 2-Methyl-trans-aconitate. Reaction R11263. No gene is listed for this step.
Step 3: 2-Methyl-trans-aconitate <=> (Z)-But-2-ene-1,2,3-tricarboxylate. Reaction R11264. No gene is listed for this step.
Step 4: (Z)-But-2-ene-1,2,3-tricarboxylate <=> (2S,3R)-3-Hydroxybutane-1,2,3-tricarboxylate. (2S,3R)-3-Hydroxybutane-1,2,3-tricarboxylate <=> (Z)-But-2-ene-1,2,3-tricarboxylate + H2O (R04425, EC 4.2.1.99). Catalysed by aconitate hydratase 2 / 2-methylisocitrate dehydratase: Pecwa_3738; aconitate hydratase A / 2-methylisocitrate dehydratase: Pecwa_2656.
Step 5: (2S,3R)-3-Hydroxybutane-1,2,3-tricarboxylate <=> Succinate. (2S,3R)-3-Hydroxybutane-1,2,3-tricarboxylate <=> Pyruvate + Succinate (R00409, EC 4.1.3.30). Catalysed by isocitrate/methylisocitrate lyase: Pecwa_3957.
Step 6: Succinate <=> Fumarate. Reaction R02164 (Pecwa_3102, Pecwa_3101, Pecwa_3104, Pecwa_3103, Pecwa_3936, Pecwa_3937, subunit), as in step 8 of module M00009.
Step 7: Fumarate <=> (S)-Malate. Reaction R01082 (Pecwa_1023, Pecwa_2341), as in step 9 of module M00009.
Step 8: (S)-Malate <=> Oxaloacetate. Reaction R00342 (Pecwa_0788), as in step 10 of module M00009. Alternatively: Reaction R00361 (Pecwa_1438), as in step 10 of module M00009.

Guanine ribonucleotide biosynthesis, IMP => GDP,GTP (module M00050, partly present):
Step 1: IMP <=> Xanthosine 5'-phosphate. Reaction R01130. No gene is listed for this step.
Step 2: Xanthosine 5'-phosphate <=> GMP. ATP + Xanthosine 5'-phosphate + Ammonia <=> AMP + Diphosphate + GMP (R01230, EC 6.3.5.2). Catalysed by GMP synthase (glutamine-hydrolysing): Pecwa_1269, Pecwa_1523. Alternatively: ATP + Xanthosine 5'-phosphate + L-Glutamine + H2O <=> AMP + Diphosphate + GMP + L-Glutamate (R01231, EC 6.3.5.2). Catalysed by GMP synthase (glutamine-hydrolysing): Pecwa_1269, Pecwa_1523.
Step 3: GMP <=> GDP. ATP + GMP <=> ADP + GDP (R00332, EC 2.7.4.8). Catalysed by guanylate kinase: Pecwa_4492.
Step 4: GDP <=> GTP. ATP + GDP <=> ADP + GTP (R00330, EC 2.7.4.6). Catalysed by nucleoside-diphosphate kinase: Pecwa_1254.

NAD biosynthesis, aspartate => quinolinate => NAD (module M00115, partly present):
Step 1: L-Aspartate <=> Iminoaspartate. L-Aspartate + Oxygen <=> Iminoaspartate + Hydrogen peroxide (R00481, EC 1.4.3.16). Catalysed by L-aspartate oxidase: Pecwa_1197.
Step 2: Iminoaspartate <=> Quinolinate. Reaction R04292. No gene is listed for this step.
Step 3: Quinolinate <=> Nicotinate D-ribonucleotide. Nicotinate D-ribonucleotide + Diphosphate + CO2 <=> Quinolinate + 5-Phospho-alpha-D-ribose 1-diphosphate (R03348, EC 2.4.2.19). Catalysed by nicotinate-nucleotide pyrophosphorylase (carboxylating): Pecwa_3760.
Step 4: Nicotinate D-ribonucleotide <=> Deamino-NAD+. ATP + Nicotinate D-ribonucleotide <=> Diphosphate + Deamino-NAD+ (R03005, EC 2.7.7.1, 2.7.7.18). Catalysed by nicotinate-nucleotide adenylyltransferase: Pecwa_3147; HTH-type transcriptional regulator, transcriptional repressor of NAD biosynthesis genes: Pecwa_0545.
Step 5: Deamino-NAD+ <=> NAD+. ATP + Deamino-NAD+ + Ammonia <=> AMP + Diphosphate + NAD+ (R00189, EC 6.3.1.5). Catalysed by NAD+ synthase: Pecwa_2191.

Ascorbate degradation, ascorbate => D-xylulose-5P (module M00550, partly present):
Step 1: Ascorbate <=> L-Ascorbate 6-phosphate. Protein N(pi)-phospho-L-histidine + Ascorbate <=> Protein histidine + L-Ascorbate 6-phosphate (R07671, EC 2.7.1.194). Catalysed by ascorbate PTS system EIIA or EIIAB component: Pecwa_0778, Pecwa_2248, Pecwa_3520; ascorbate PTS system EIIB component: Pecwa_0779, Pecwa_2251; ascorbate PTS system EIIC component: Pecwa_0780, Pecwa_2250.
Step 2: L-Ascorbate 6-phosphate <=> 3-Dehydro-L-gulonate 6-phosphate. Reaction R07677. No gene is listed for this step.
Step 3: 3-Dehydro-L-gulonate 6-phosphate <=> L-Xylulose 5-phosphate. 3-Dehydro-L-gulonate 6-phosphate + H+ <=> L-Xylulose 5-phosphate + CO2 (R07125, EC 4.1.1.85). Catalysed by 3-dehydro-L-gulonate-6-phosphate decarboxylase: Pecwa_3893.
Step 4: L-Xylulose 5-phosphate <=> L-Ribulose 5-phosphate. L-Ribulose 5-phosphate <=> L-Xylulose 5-phosphate (R03244, EC 5.1.3.22). Catalysed by L-ribulose-5-phosphate 3-epimerase: Pecwa_3894.
Step 5: L-Ribulose 5-phosphate <=> D-Xylulose 5-phosphate (R05850, EC 5.1.3.4). Catalysed by L-ribulose-5-phosphate 4-epimerase: Pecwa_2637, Pecwa_3895.

Adenine ribonucleotide degradation, AMP => Urate (module M00958, partly present):
Step 1: AMP <=> IMP. Reaction R00181. No gene is listed for this step.
Step 2: IMP <=> Inosine. IMP + H2O <=> Inosine + Orthophosphate (R01126, EC 3.1.3.5, 3.1.3.-). Catalysed by 5'-nucleotidase / UDP-sugar diphosphatase: Pecwa_3228; GMP/IMP 5'-nucleotidase: Pecwa_4070.
Step 3: From the substrate of step 1: AMP <=> Adenosine. AMP + H2O <=> Adenosine + Orthophosphate (R00183, EC 3.1.3.5). Catalysed by 5'-nucleotidase / UDP-sugar diphosphatase: Pecwa_3228.
Step 4: Adenosine <=> Inosine. Adenosine + H2O <=> Inosine + Ammonia (R01560, EC 3.5.4.4). Catalysed by adenosine deaminase: Pecwa_2337; purine-nucleoside/S-methyl-5'-thioadenosine phosphorylase / adenosine deaminase: Pecwa_1137.
Step 5: Inosine <=> Hypoxanthine. Inosine + Orthophosphate <=> Hypoxanthine + alpha-D-Ribose 1-phosphate (R01863, EC 2.4.2.1). Catalysed by purine-nucleoside phosphorylase: Pecwa_0824; purine-nucleoside/S-methyl-5'-thioadenosine phosphorylase / adenosine deaminase: Pecwa_1137; purine/pyrimidine-nucleoside phosphorylase: Pecwa_3312.
Step 6: Hypoxanthine <=> Xanthine. Reaction R01768 or R01769. No gene is listed for this step.
Step 7: Xanthine <=> Urate. Reaction R02103 or R02107. No gene is listed for this step.

GABA (gamma-Aminobutyrate) shunt (module M00027, partly present):
Step 1: L-Glutamate <=> 4-Aminobutanoate. Reaction R00261. No gene is listed for this step.
Step 2: 4-Aminobutanoate <=> Succinate semialdehyde. 4-Aminobutanoate + 2-Oxoglutarate <=> Succinate semialdehyde + L-Glutamate (R01648, EC 2.6.1.19). Catalysed by 4-aminobutyrate aminotransferase: Pecwa_2545.
Step 3: Succinate semialdehyde <=> Succinate. Succinate semialdehyde + NAD+ + H2O <=> Succinate + NADH + H+ (R00713, EC 1.2.1.16). Catalysed by succinate-semialdehyde dehydrogenase / glutarate-semialdehyde dehydrogenase: Pecwa_2544. Alternatively: Succinate semialdehyde + NADP+ + H2O <=> Succinate + NADPH + H+ (R00714, EC 1.2.1.16, 1.2.1.79). Catalysed by succinate-semialdehyde dehydrogenase / glutarate-semialdehyde dehydrogenase: Pecwa_2544.

C1-unit interconversion, prokaryotes (module M00140, partly present):
Step 1: Tetrahydrofolate <=> 5,10-Methylenetetrahydrofolate. Reaction R00945 (Pecwa_1231, Pecwa_4018), as in step 1 of module M00346.
Step 2: 5,10-Methylenetetrahydrofolate <=> 5,10-Methenyltetrahydrofolate. 5,10-Methylenetetrahydrofolate + NADP+ <=> 5,10-Methenyltetrahydrofolate + NADPH (R01220, EC 1.5.1.5). Catalysed by methylenetetrahydrofolate dehydrogenase (NADP+) / methenyltetrahydrofolate cyclohydrolase: Pecwa_1347.
Step 3: 5,10-Methenyltetrahydrofolate <=> 10-Formyltetrahydrofolate. 5,10-Methenyltetrahydrofolate + H2O <=> 10-Formyltetrahydrofolate + H+ (R01655, EC 3.5.4.9). Catalysed by methylenetetrahydrofolate dehydrogenase (NADP+) / methenyltetrahydrofolate cyclohydrolase: Pecwa_1347.
Step 4: 10-Formyltetrahydrofolate <=> Tetrahydrofolate. Reaction R00943. No gene is listed for this step.

Isoleucine biosynthesis, pyruvate => 2-oxobutanoate (module M00535, partly present):
Step 1: Pyruvate <=> (R)-2-Methylmalate. Reaction R07399. No gene is listed for this step.
Step 2: (R)-2-Methylmalate <=> 2-Methylmaleate. (R)-2-Methylmalate <=> 2-Methylmaleate + H2O (R03896, EC 4.2.1.35). Catalysed by 3-isopropylmalate/(R)-2-methylmalate dehydratase large subunit: Pecwa_1294, Pecwa_3797; 3-isopropylmalate/(R)-2-methylmalate dehydratase small subunit: Pecwa_1295, Pecwa_3798.
Step 3: 2-Methylmaleate <=> D-erythro-3-Methylmalate. 2-Methylmaleate + H2O <=> D-erythro-3-Methylmalate (R03898, EC 4.2.1.35). Catalysed by 3-isopropylmalate/(R)-2-methylmalate dehydratase large subunit: Pecwa_1294, Pecwa_3797; 3-isopropylmalate/(R)-2-methylmalate dehydratase small subunit: Pecwa_1295, Pecwa_3798.
Step 4: D-erythro-3-Methylmalate <=> 2-Oxobutanoate. 2-Oxobutanoate + CO2 + NADH + H+ <=> D-erythro-3-Methylmalate + NAD+ (R00994, EC 1.1.1.85). Catalysed by 3-isopropylmalate dehydrogenase: Pecwa_3796.

Cysteine biosynthesis, methionine => cysteine (module M00609, partly present):
Step 1: L-Methionine <=> S-Adenosyl-L-methionine. Reaction R00177 (Pecwa_3905, Pecwa_4088), as in step 1 of module M00034.
Step 2: S-Adenosyl-L-methionine <=> S-Adenosyl-L-homocysteine. Reaction R10404. No gene is listed for this step.
Step 3: S-Adenosyl-L-homocysteine <=> S-Ribosyl-L-homocysteine. S-Adenosyl-L-homocysteine + H2O <=> S-Ribosyl-L-homocysteine + Adenine (R00194, EC 3.2.2.9). Catalysed by adenosylhomocysteine nucleosidase: Pecwa_1179.
Step 4: S-Ribosyl-L-homocysteine <=> L-Homocysteine. S-Ribosyl-L-homocysteine <=> (S)-4,5-Dihydroxypentane-2,3-dione + L-Homocysteine (R01291, EC 4.4.1.21). Catalysed by S-ribosylhomocysteine lyase: Pecwa_1121.
Step 5: L-Homocysteine <=> L-Cystathionine. Reaction R10305. No gene is listed for this step.
Step 6: L-Cystathionine <=> L-Cysteine. Reaction R01001. No gene is listed for this step.

Molybdenum cofactor biosynthesis, GTP => molybdenum cofactor (module M00880, partly present):
Step 1: GTP <=> (8S)-3',8-Cyclo-7,8-dihydroguanosine 5'-triphosphate. Reaction R09394. No gene is listed for this step.
Step 2: (8S)-3',8-Cyclo-7,8-dihydroguanosine 5'-triphosphate <=> Precursor Z. Reaction R11372. No gene is listed for this step.
Step 3: Precursor Z <=> Molybdopterin. Precursor Z + 2 Thiocarboxy-[sulfur-carrier protein] <=> Molybdopterin + 2 Sulfur-carrier protein (R09395, EC 2.8.1.12). Catalysed by molybdopterin synthase catalytic subunit: Pecwa_2948.
Step 4: Molybdopterin <=> Adenylated molybdopterin. ATP + Molybdopterin <=> Diphosphate + Adenylated molybdopterin (R09726, EC 2.7.7.75). Catalysed by molybdopterin adenylyltransferase: Pecwa_3857.
Step 5: Adenylated molybdopterin <=> Molybdoenzyme molybdenum cofactor. Adenylated molybdopterin + Molybdate <=> Molybdoenzyme molybdenum cofactor + AMP + H2O (R09735, EC 2.10.1.1). Catalysed by molybdopterin molybdotransferase: Pecwa_2976.

CMP-Pse5Ac7Ac biosynthesis, UDP-GlcNAc => CMP-Pse5Ac7Ac (module M01007, partly present):
Step 1: UDP-N-acetyl-alpha-D-glucosamine <=> UDP-2-acetamido-2,6-dideoxy-beta-L-arabino-hexos-4-ulose. UDP-N-acetyl-alpha-D-glucosamine <=> UDP-2-acetamido-2,6-dideoxy-beta-L-arabino-hexos-4-ulose + H2O (R09697, EC 4.2.1.115). Catalysed by UDP-N-acetylglucosamine 4,6-dehydratase: Pecwa_3032.
Step 2: UDP-2-acetamido-2,6-dideoxy-beta-L-arabino-hexos-4-ulose <=> UDP-4-amino-4,6-dideoxy-N-acetyl-beta-L-altrosamine. Reaction R09825. No gene is listed for this step.
Step 3: UDP-4-amino-4,6-dideoxy-N-acetyl-beta-L-altrosamine <=> UDP-2,4-bis(acetamido)-2,4,6-trideoxy-beta-L-altropyranose. Reaction R09842. No gene is listed for this step.
Step 4: UDP-2,4-bis(acetamido)-2,4,6-trideoxy-beta-L-altropyranose <=> 2,4-Bis(acetamido)-2,4,6-trideoxy-beta-L-altropyranose. UDP-2,4-bis(acetamido)-2,4,6-trideoxy-beta-L-altropyranose + H2O <=> 2,4-Bis(acetamido)-2,4,6-trideoxy-beta-L-altropyranose + UDP (R09834, EC 3.6.1.57). Catalysed by UDP-2,4-diacetamido-2,4,6-trideoxy-beta-L-altropyranose hydrolase: Pecwa_3029.
Step 5: 2,4-Bis(acetamido)-2,4,6-trideoxy-beta-L-altropyranose <=> Pseudaminic acid. Reaction R09841. No gene is listed for this step.
Step 6: Pseudaminic acid <=> CMP-pseudaminic acid. Pseudaminic acid + CTP <=> CMP-pseudaminic acid + Diphosphate (R09843, EC 2.7.7.81). Catalysed by pseudaminic acid cytidylyltransferase: Pecwa_3030.

Pectin degradation (module M00081, partly present):
Step 1: Pectin <=> Pectate. Pectin + n H2O <=> n Methanol + Pectate (R02362, EC 3.1.1.11). Catalysed by pectinesterase: Pecwa_1228, Pecwa_4427.
Step 2: Pectate <=> Digalacturonate. Pectate + H2O <=> Digalacturonate + Pectate (R02360, EC 3.2.1.15). Catalysed by polygalacturonase: Pecwa_3321.
Step 3: Digalacturonate <=> D-Galacturonate. Reaction R07413. No gene is listed for this step.

Guanine ribonucleotide degradation, GMP => Urate (module M00959, partly present):
Step 1: GMP <=> Guanosine. GMP + H2O <=> Guanosine + Orthophosphate (R01227, EC 3.1.3.5, 3.1.3.-). Catalysed by 5'-nucleotidase / UDP-sugar diphosphatase: Pecwa_3228; GMP/IMP 5'-nucleotidase: Pecwa_4070.
Step 2: Guanosine <=> Guanine. Guanosine + Orthophosphate <=> Guanine + alpha-D-Ribose 1-phosphate (R02147, EC 2.4.2.1). Catalysed by purine-nucleoside phosphorylase: Pecwa_0824; purine-nucleoside/S-methyl-5'-thioadenosine phosphorylase / adenosine deaminase: Pecwa_1137; purine/pyrimidine-nucleoside phosphorylase: Pecwa_3312.
Step 3: Guanine <=> Xanthine. Reaction R01676. No gene is listed for this step.
Step 4: Xanthine <=> Urate. Reaction R02103 or R02107. No gene is listed for this step.

GDP-DDmanHep biosynthesis, sedoheptulose-7P => GDP-DDmanHep (module M01028, partly present):
Step 1: Sedoheptulose 7-phosphate <=> D-glycero-alpha-D-manno-Heptose 7-phosphate (R09769, EC 5.3.1.28). Catalysed by D-sedoheptulose 7-phosphate isomerase: Pecwa_3443.
Step 2: D-glycero-alpha-D-manno-Heptose 7-phosphate <=> D-glycero-alpha-D-manno-Heptose 1,7-bisphosphate. Reaction R09770. No gene is listed for this step.
Step 3: D-glycero-alpha-D-manno-Heptose 1,7-bisphosphate <=> D-glycero-alpha-D-manno-Heptose 1-phosphate. D-glycero-alpha-D-manno-Heptose 1,7-bisphosphate + H2O <=> D-glycero-alpha-D-manno-Heptose 1-phosphate + Orthophosphate (R09771, EC 3.1.3.83). Catalysed by D-glycero-D-manno-heptose 1,7-bisphosphate phosphatase: Pecwa_3498.
Step 4: D-glycero-alpha-D-manno-Heptose 1-phosphate <=> GDP-D-glycero-alpha-D-manno-heptose. Reaction R09772. No gene is listed for this step.

Further reactions:
* 3-Oxopropanoate <=> 3-Hydroxypropanoate. 3-Hydroxypropanoate + NADP+ <=> 3-Oxopropanoate + NADPH + H+ (R09289, EC 1.1.1.-). Catalysed by 3-hydroxy acid dehydrogenase / malonic semialdehyde reductase: Pecwa_2351.
* 3-Hydroxypropionyl-CoA <=> Propenoyl-CoA. 3-Hydroxypropionyl-CoA <=> Propenoyl-CoA + H2O (R03045, EC 4.2.1.17). Catalysed by 3-hydroxyacyl-CoA dehydrogenase / enoyl-CoA hydratase / 3-hydroxybutyryl-CoA epimerase: Pecwa_1444; 3-hydroxyacyl-CoA dehydrogenase / enoyl-CoA hydratase / 3-hydroxybutyryl-CoA epimerase / enoyl-CoA isomerase: Pecwa_4234.
* Propenoyl-CoA <=> Propanoyl-CoA. Propanoyl-CoA + NADP+ <=> Propenoyl-CoA + NADPH + H+ (R00919, EC 1.3.1.-). Catalysed by acrylyl-CoA reductase (NADPH): Pecwa_0260.
* 2-Hydroxymuconate <=> gamma-Oxalocrotonate (R03966, EC 5.3.2.6). Catalysed by 4-oxalocrotonate tautomerase: Pecwa_0970, Pecwa_2353.
* Acetaldehyde <=> Acetyl-CoA. Acetaldehyde + CoA + NAD+ <=> Acetyl-CoA + NADH + H+ (R00228, EC 1.2.1.10). Catalysed by acetaldehyde dehydrogenase / alcohol dehydrogenase: Pecwa_2284.
* 2-Hydroxy-5-methyl-cis,cis-muconate <=> 2-Oxo-5-methyl-cis-muconate (R05389, EC 5.3.2.6). Catalysed by 4-oxalocrotonate tautomerase: Pecwa_0970, Pecwa_2353.
* Propanal <=> Propanoyl-CoA. Propanal + NAD+ + CoA <=> Propanoyl-CoA + NADH + H+ (R09097, EC 1.2.1.87). Catalysed by propionaldehyde dehydrogenase: Pecwa_4095.
* 3-Oxo-OPC8-CoA <=> OPC6-CoA. OPC6-CoA + Acetyl-CoA <=> CoA + 3-Oxo-OPC8-CoA (R07891, EC 2.3.1.16). Catalysed by acetyl-CoA acyltransferase: Pecwa_1443, Pecwa_4235.
* 3-Oxo-OPC6-CoA <=> OPC4-CoA. OPC4-CoA + Acetyl-CoA <=> CoA + 3-Oxo-OPC6-CoA (R07895, EC 2.3.1.16). Catalysed by acetyl-CoA acyltransferase: Pecwa_1443, Pecwa_4235.
* 3-Oxo-OPC4-CoA <=> (+)-7-Isojasmonic acid CoA. (+)-7-Isojasmonic acid CoA + Acetyl-CoA <=> CoA + 3-Oxo-OPC4-CoA (R07899, EC 2.3.1.16). Catalysed by acetyl-CoA acyltransferase: Pecwa_1443, Pecwa_4235.
* 2-Oxoglutarate <=> L-Glutamate. L-Glutamate + NADP+ + H2O <=> 2-Oxoglutarate + Ammonia + NADPH + H+ (R00248, EC 1.4.1.13, 1.4.1.4). Catalysed by glutamate dehydrogenase (NADP+): Pecwa_4483; glutamate synthase (NADPH) large chain: Pecwa_0305; glutamate synthase (NADPH) small chain: Pecwa_0304.
* trans-Anhydromevalonate 5-phosphate <=> Isopentenyl phosphate. trans-Anhydromevalonate 5-phosphate <=> Isopentenyl phosphate + CO2 (R12895, EC 4.1.1.126). Catalysed by flavin prenyltransferase: Pecwa_1472.
* 5-Oxopentanoate <=> Glutarate. 5-Oxopentanoate + NAD+ + H2O <=> Glutarate + NADH + H+ (R02401, EC 1.2.1.20). Catalysed by succinate-semialdehyde dehydrogenase / glutarate-semialdehyde dehydrogenase: Pecwa_2544.
* L-Lysine <=> D-Lysine (R00460, EC 5.1.1.10). Catalysed by amino-acid racemase: Pecwa_3160.
